Ralstonia solanacearum GMI1000 iRP1476 (SysBioInra/RBApy): UDP N acetyl D glucosamine biosynthesis
Organism: Ralstonia pseudosolanacearum GMI1000
4 reactions and 3 genes.

1. Glutamine fructose 6 phosphate transaminase, EC 2.6.1.16
   L_Glutamine + D Fructose 6 phosphate => L_Glutamate + D Glucosamine 6 phosphate  (cytoplasm)
   Genes: RSc0178

2. phosphoglucosamine_mutase, EC 5.4.2.10
   D Glucosamine 1 phosphate <=> D Glucosamine 6 phosphate  (cytoplasm)
   Genes: RSc1528

3. glucosamine 1 phosphate N acetyltransferase, EC 2.3.1.157
   D Glucosamine 1 phosphate + Acetyl_CoA => Coenzyme_A + proton H + N Acetyl D glucosamine 1 phosphate  (cytoplasm)
   Genes: RSc0177

4. UDP N acetylglucosamine diphosphorylase, EC 2.7.7.23
   UTP + proton H + N Acetyl D glucosamine 1 phosphate => UDP N acetyl D glucosamine + Diphosphate  (cytoplasm)
   Genes: RSc0177

Genes: RSc0177, RSc0178, RSc1528